Beta-alanine metabolism in Staphylococcus aureus M1076
Subsystem of AGORA2 Staphylococcus aureus M1076, a genome-scale metabolic model of Staphylococcus aureus M1076, version 2.01. It holds 4 reactions and 3 genes.

1. Aminobutyraldehyde Dehydrogenase, EC 1.2.1.-, 1.2.1.19, 1.2.1.3
   4-Aminobutanal + H2O + NAD+ -> 4-Aminobutanoate + 2 H+ + NADH  (cytosol)
   Genes: U5I_RS11600 or U5I_RS12525

2. 4-Aminobutyraldehyde:nad[c]+ oxidoreductase, EC 1.2.1.3
   4-Aminobutanal + H2O + NADP+ <-> 4-Aminobutanoate + 2 H+ + NADPH  (cytosol)
   Genes: U5I_RS11600 or U5I_RS12525

3. Aspartate 1-Decarboxylase, EC 4.1.1.11, 4.1.1.15
   L-aspartate + H+ -> beta-alanine + CO2  (cytosol)
   Genes: 1158464.3.2129.peg

4. Beta-Aminopropion Aldehyde:NAD+ Oxidoreductase
   beta-Aminopropion aldehyde + H2O + NAD+ -> beta-alanine + 2 H+ + NADH  (cytosol)
   Genes: U5I_RS12525 or U5I_RS11600